Lactobacillus paracasei subsp. paracasei Lpp48 (Tjmoutinho/Lactobacillus): Valine, leucine and isoleucine degradation
Organism: Lacticaseibacillus paracasei subsp. paracasei Lpp48
12 reactions and 4 genes.
The model file names no subsystems; reactions are grouped by the subsystem or pathway that their identifiers have in BiGG, VMH, KEGG or MetaCyc, so a group may be only a fragment of its pathway.

1. 2-methylpropanoyl-CoA:enzyme N6-(dihydrolipoyl)lysine S-(2-methylpropanoyl)transferase (rxn01925_c), EC 2.3.1.168
   Dihydrolipoamide + Isobutyryl-CoA <-> CoA + S-(2-Methylpropionyl)-dihydrolipoamide  (cytosol)
   Genes: 1256217_._3_._peg_._933

2. rxn07431 (rxn07431_c), EC 1.2.4.4
   Lipoamide + 2-Methyl-1-hydroxypropyl-TPP <-> TPP + S-(2-Methylpropionyl)-dihydrolipoamide  (cytosol)
   Genes: 1256217_._3_._peg_._1003 and 1256217_._3_._peg_._1347

3. rxn07434 (rxn07434_c), EC 1.2.4.4
   TPP + H+ + 3MOP -> CO2 + 2-Methyl-1-hydroxybutyl-TPP  (cytosol)
   Genes: 1256217_._3_._peg_._1003 and 1256217_._3_._peg_._1347

4. rxn07435 (rxn07435_c), EC 1.2.4.4
   Lipoamide + 2-Methyl-1-hydroxybutyl-TPP <-> TPP + S-(2-Methylbutanoyl)-dihydrolipoamide-E  (cytosol)
   Genes: 1256217_._3_._peg_._1003 and 1256217_._3_._peg_._1347

5. rxn07433 (rxn07433_c), EC 1.2.4.4
   Lipoamide + 3-Methyl-1-hydroxybutyl-TPP <-> TPP + S-(3-Methylbutanoyl)-dihydrolipoamide-E  (cytosol)
   Genes: 1256217_._3_._peg_._1003 and 1256217_._3_._peg_._1347

6. rxn07430 (rxn07430_c), EC 1.2.4.4
   TPP + H+ + 3-Methyl-2-oxobutanoate -> CO2 + 2-Methyl-1-hydroxypropyl-TPP  (cytosol)
   Genes: 1256217_._3_._peg_._1003 and 1256217_._3_._peg_._1347

7. rxn07432 (rxn07432_c), EC 1.2.4.4
   TPP + H+ + 4MOP -> CO2 + 3-Methyl-1-hydroxybutyl-TPP  (cytosol)
   Genes: 1256217_._3_._peg_._1003 and 1256217_._3_._peg_._1347

8. 3-methylbutanoyl-CoA:enzyme N6-(dihydrolipoyl)lysine S-(3-methylbutanoyl)transferase (rxn06586_c), EC 2.3.1.168
   Dihydrolipoamide + Isovaleryl-CoA <-> CoA + S-(3-Methylbutanoyl)-dihydrolipoamide-E  (cytosol)
   Genes: 1256217_._3_._peg_._933

9. (S)-2-methylbutanoyl-CoA:enzyme N6-(dihydrolipoyl)lysine S-(2-methylbutanoyl)transferase (rxn06335_c), EC 2.3.1.168
   Dihydrolipoamide + 2-Methylbutyryl-CoA <-> CoA + S-(2-Methylbutanoyl)-dihydrolipoamide-E  (cytosol)
   Genes: 1256217_._3_._peg_._933

10. L-Isoleucine:2-oxoglutarate aminotransferase (rxn01575_c), EC 2.6.1.42
   2-Oxoglutarate + L-Isoleucine <-> L-Glutamate + 3MOP  (cytosol)
   Genes: 1256217_._3_._peg_._1289

11. L-Valine:2-oxoglutarate aminotransferase (rxn00903_c), EC 2.6.1.42, 2.6.1.6
   2-Oxoglutarate + L-Valine <-> L-Glutamate + 3-Methyl-2-oxobutanoate  (cytosol)
   Genes: 1256217_._3_._peg_._1289

12. L-Leucine:2-oxoglutarate aminotransferase (rxn00806_c), EC 2.6.1.42, 2.6.1.6, 2.6.1.67
   2-Oxoglutarate + L-Leucine <-> L-Glutamate + 4MOP  (cytosol)
   Genes: 1256217_._3_._peg_._1289

Genes: 1256217_._3_._peg_._1003, 1256217_._3_._peg_._1347, 1256217_._3_._peg_._933, 1256217_._3_._peg_._1289